Hyphomicrobium-nitrativorans (paromita98/RECONSTRUCTION-OF-GENOME-SCALE-METABOLIC-MODEL): glucosinolate biosynthesis from homomethionine
Organism: Hyphomicrobium nitrativorans
7 reactions and 5 genes.

1. L-Cysteine hydrogen-sulfide-lyase (deaminating; pyruvate-forming), EC 4.4.1.13, 4.4.1.6, 4.4.1.8
   H2O + L-Cysteine => Pyruvate + H+ + NH3 + H2S  (cytosol)
   Genes: NC_022997_1_1710627_1709488 or NC_022997_1_2650737_2651879 or NC_022997_1_3012659_3011397 or NC_022997_1_465481_464360

2. L-Cystine L-Cysteine-lyase (deaminating), EC 4.4.1.13, 4.4.1.6, 4.4.1.8
   H2O + L-Cystine <=> Pyruvate + NH3 + Thiocysteine  (cytosol)
   Genes: NC_022997_1_1710627_1709488 or NC_022997_1_2650737_2651879 or NC_022997_1_3012659_3011397 or NC_022997_1_465481_464360

3. Cystathionine L-homocysteine-lyase (deaminating), EC 4.4.1.13, 4.4.1.6, 4.4.1.8
   H2O + Cystathionine => Pyruvate + NH3 + Homocysteine  (cytosol)
   Genes: NC_022997_1_2650689_2651870

4. Selenocystathionine L-homocysteine-lyase (deaminating), EC 4.4.1.13, 4.4.1.6, 4.4.1.8
   H2O + Selenocystathionine => Pyruvate + NH3 + Selenohomocysteine  (cytosol)
   Genes: NC_022997_1_2650689_2651870

5. S-Alkyl-L-cysteine alkylthiol-lyase (deaminating), EC 4.4.1.13, 4.4.1.6, 4.4.1.8
   H+ + H2O + S-Alkyl-L-cysteine => Pyruvate + NH3 + Alkyl thiol  (cytosol)
   Genes: NC_022997_1_2650689_2651870

6. RS-CH2-CH(NH3+)COO- thiol-lyase (deaminating), EC 4.4.1.13, 4.4.1.6, 4.4.1.8
   H+ + H2O + S-Aryl-L-cysteine => Pyruvate + NH3 + RSH  (cytosol)
   Genes: NC_022997_1_2650689_2651870

7. L-cystathionine L-homocysteine-lyase (deaminating; pyruvate-forming), EC 4.4.1.13, 4.4.1.6, 4.4.1.8
   H2O + (2R)-2-azaniumyl-4-{[(2R)-2-azaniumyl-2-carboxylatoethyl]sulfanyl}butanoate => Pyruvate + NH3 + Homocysteine  (cytosol)
   Genes: NC_022997_1_2650689_2651870

Genes: NC_022997_1_1710627_1709488, NC_022997_1_2650737_2651879, NC_022997_1_3012659_3011397, NC_022997_1_465481_464360, NC_022997_1_2650689_2651870